One subsystem of iCN718 strain model 470.2672, a genome-scale metabolic model of Acinetobacter baumannii strain 470.2672: 18 reactions and 13 genes.

reaction | equation | compartment | EC | gene rule | PMID
Arginine succinyltransferase | L-Arginine + Succinyl-CoA => Coenzyme A + H+ + N2-Succinyl-L-arginine | cytosol | 2.3.1.109 | ABAYE0353 | -
Succinylarginine dihydrolase | 2 H2O + 2 H+ + N2-Succinyl-L-arginine => CO2 + 2 Ammonium + N2-Succinyl-L-ornithine | cytosol | 3.5.3.23 | ABAYE0355 | -
Succinylornithine transaminase | 2-Oxoglutarate + N2-Succinyl-L-ornithine => L-Glutamate + N2-Succinyl-L-glutamate 5-semialdehyde | cytosol | 2.6.1.81 | ABAYE0352 | -
P5CCD | L-Glutamate + H+ + Nicotinamide adenine dinucleotide - reduced => L-Glutamate 5-semialdehyde + Nicotinamide adenine dinucleotide + Phosphate | cytosol | - | putA | -
Succinylglutamic semialdehyde dehydrogenase | H2O + Nicotinamide adenine dinucleotide + N2-Succinyl-L-glutamate 5-semialdehyde => 2 H+ + Nicotinamide adenine dinucleotide - reduced + N2-Succinyl-L-glutamate | cytosol | 1.2.1.71 | ABAYE0354 | -
Succinylglutamate desuccinylase | H2O + N2-Succinyl-L-glutamate => L-Glutamate + Succinate | cytosol | 3.5.1.96 | ABAYE0356 | -
Arginyl-tRNA synthetase | L-Arginine + ATP C10H12N5O13P3 + TRNA(Arg) <=> AMP C10H12N5O7P + L-Arginyl-tRNA(Arg) + Diphosphate | cytosol | 6.1.1.19 | ABAYE3732 | -
Proline dehydrogenase | Flavin adenine dinucleotide oxidized + L-Proline => 1-Pyrroline-5-carboxylate + Flavin adenine dinucleotide reduced + H+ | cytosol | 1.5.-.-, 1.5.99.8 | putA | -
1-pyrroline-5-carboxylate dehydrogenase | 1-Pyrroline-5-carboxylate + 2 H2O + Nicotinamide adenine dinucleotide => L-Glutamate + H+ + Nicotinamide adenine dinucleotide - reduced | cytosol | 1.2.1.88, 1.5.1.12 | putA | -
Prolyl-tRNA synthetase | ATP C10H12N5O13P3 + L-Proline + TRNA(Pro) => AMP C10H12N5O7P + Diphosphate + L-Prolyl-tRNA(Pro) | cytosol | 6.1.1.15 | ABAYE0663 | -
L-1-pyrroline-3-hydroxy-5-carboxylate dehydrogenase | L 1 Pyrroline 3 hydroxy 5 carboxylate C5H6NO3 + 2 H2O + Nicotinamide adenine dinucleotide => L erythro 4 Hydroxyglutamate C5H8NO5 + H+ + Nicotinamide adenine dinucleotide - reduced | cytosol | 1.2.1.88, 1.5.1, 1.5.1.12 | putA | -
L erythro 4 Hydroxyglutamate2 oxoglutarate aminotransferase | 2-Oxoglutarate + L erythro 4 Hydroxyglutamate C5H8NO5 => 4 Hydroxy 2 oxoglutarate C5H4O6 + L-Glutamate | cytosol | 2.6.1.23 | ABAYE0951 | -
P5CDEG | L erythro 4 Hydroxyglutamate C5H8NO5 + Nicotinamide adenine dinucleotide <=> L 4 Hydroxyglutamate semialdehyde + Nicotinamide adenine dinucleotide - reduced | cytosol | - | putA | -
PY5CCR | L 1 Pyrroline 3 hydroxy 5 carboxylate C5H6NO3 + Nicotinamide adenine dinucleotide - reduced => Trans 4 Hydroxy L proline + Nicotinamide adenine dinucleotide | cytosol | - | ABAYE2533 or ABAYE3151 | -
PY5CCR2 | L 1 Pyrroline 3 hydroxy 5 carboxylate C5H6NO3 + Nicotinamide adenine dinucleotide phosphate - reduced => Trans 4 Hydroxy L proline + Nicotinamide adenine dinucleotide phosphate | cytosol | - | ABAYE2533 or ABAYE3151 | -
PY5CDHE | L 1 Pyrroline 3 hydroxy 5 carboxylate C5H6NO3 + 2 H2O + Nicotinamide adenine dinucleotide phosphate => L erythro 4 Hydroxyglutamate C5H8NO5 + H+ + Nicotinamide adenine dinucleotide phosphate - reduced | cytosol | - | putA | -
CADH | Creatinine + H2O <=> Sarcosine + Urea CH4N2O | cytosol | - | p3ABAYE0029 | -
PROR | L-Proline <=> D-Proline | cytosol | - | ABAYE2385 | -

Genes: ABAYE0353, ABAYE3732, putA, ABAYE0663, ABAYE0951, ABAYE0354, ABAYE0352, ABAYE0356, ABAYE0355, ABAYE2533, ABAYE3151, p3ABAYE0029, ABAYE2385

Subsystem: Arginine and proline metabolism